One subsystem of Path2Models BMID000000142320, a genome-scale metabolic model of Bdellovibrio bacteriovorus str. Tiberius: 26 reactions and 27 genes.
The model assigns no subsystems; reactions are grouped by the KEGG pathway of their KEGG reaction, so a group may be only a fragment of its pathway. Arrows are two-way because the pipeline did not curate directions.

1. Acetyl-CoA:acetyl-CoA C-acetyltransferase, EC 2.3.1.16, 2.3.1.9
   CoA + acetoacetyl-CoA(4-) ⇌ 2 acetyl-CoA(4-)  (intracellular)
   Genes: Bdt_2033 or Bdt_2056

2. acetyl-CoA:enzyme N6-(dihydrolipoyl)lysine S-acetyltransferase, EC 2.3.1.12
   dihydrolipoylprotein + acetyl-CoA(4-) ⇌ CoA + [Dihydrolipoyllysine-residue acetyltransferase] S-acetyldihydrolipoyllysine  (intracellular)
   Genes: Bdt_0741 or Bdt_0386 or Bdt_0740 or Bdt_2649

3. R03270, EC 1.2.4.1
   H(+) + [Dihydrolipoyllysine-residue acetyltransferase] S-acetyldihydrolipoyllysine + Thiamine diphosphate ⇌ 2-Hydroxyethyl-ThPP + Enzyme N6-(lipoyl)lysine  (intracellular)
   Genes: Bdt_0386 or Bdt_0740 or Bdt_0741 or Bdt_2649

4. pyruvate:thiamin diphosphate acetaldehydetransferase (decarboxylating), EC 1.2.4.1, 2.2.1.6, 4.1.1.1
   H(+) + H(+) + pyruvate + Thiamine diphosphate ⇌ CO(2) + 2-Hydroxyethyl-ThPP  (intracellular)
   Genes: Bdt_0386 or Bdt_0740 or Bdt_0741 or Bdt_2649

5. phosphate:oxaloacetate carboxy-lyase (adding phosphate;phosphoenolpyruvate-forming), EC 4.1.1.31
   H(+) + oxaloacetate + phosphate ⇌ CO(2) + H2O + phosphoenolpyruvate  (intracellular)
   Genes: Bdt_0579

6. (S)-malate:NAD+ oxidoreductase (decarboxylating), EC 1.1.1.38, 1.1.1.39, 1.1.1.40, 4.1.1.3
   NAD(+) + (S)-malate ⇌ NADH(2-) + CO(2) + pyruvate  (intracellular)
   Genes: Bdt_2774 or Bdt_1809

7. (S)-Malate:NADP+ oxidoreductase(oxaloacetate-decarboxylating), EC 1.1.1.38, 1.1.1.39, 1.1.1.40, 4.1.1.3
   CO(2) + pyruvate + NADPH ⇌ NADP(+) + (S)-malate  (intracellular)
   Genes: Bdt_1809

8. (S)-malate hydro-lyase (fumarate-forming), EC 4.2.1.2
   H2O + fumarate(2-) ⇌ (S)-malate  (intracellular)
   Genes: Bdt_1294 or Bdt_2116

9. (S)-malate:NAD+ oxidoreductase, EC 1.1.1.299, 1.1.1.37, 1.1.1.38
   H(+) + NADH(2-) + oxaloacetate ⇌ NAD(+) + (S)-malate  (intracellular)
   Genes: Bdt_0879

10. (S)-malate:NADP+ oxidoreductase, EC 1.1.1.299, 1.1.1.82
   H(+) + oxaloacetate + NADPH ⇌ NADP(+) + (S)-malate  (intracellular)
   Genes: Bdt_0879

11. enzyme N6-(dihydrolipoyl)lysine:NAD+ oxidoreductase, EC 1.8.1.4
   H(+) + NADH(2-) + Enzyme N6-(lipoyl)lysine ⇌ dihydrolipoylprotein + NAD(+)  (intracellular)
   Genes: Bdt_0740 or Bdt_2649 or Bdt_2647 or Bdt_2648 or Bdt_0917 or Bdt_0918 or Bdt_0386 or Bdt_0741

12. pyruvate:ferredoxin 2-oxidoreductase (CoA-acetylating), EC 1.2.7.-, 1.2.7.1
   H(+) + CO(2) + reduced ferredoxin + acetyl-CoA(4-) ⇌ CoA + oxidized ferredoxin + pyruvate  (intracellular)
   Genes: Bdt_0386 or Bdt_0740 or Bdt_0741 or Bdt_2649

13. ATP:pyruvate 2-O-phosphotransferase, EC 2.7.1.40
   pyruvate + ATP ⇌ H(+) + ADP + phosphoenolpyruvate  (intracellular)
   Genes: Bdt_2060 or Bdt_3697 or Bdt_3083

14. ATP:pyruvate,phosphate phosphotransferase, EC 2.7.9.1
   pyruvate + ATP + phosphate ⇌ H(+) + diphosphate(3-) + AMP + phosphoenolpyruvate  (intracellular)
   Genes: Bdt_1136

15. ATP:pyruvate,water phosphotransferase, EC 2.7.9.2
   H2O + pyruvate + ATP ⇌ 2 H(+) + AMP + phosphoenolpyruvate + phosphate  (intracellular)
   Genes: Bdt_3083 or Bdt_2060

16. NTP:pyruvate O2-phosphotransferase, EC 2.7.1.40
   pyruvate + ribonucleoside triphosphate ⇌ ribonucleoside diphosphate + phosphoenolpyruvate  (intracellular)
   Genes: Bdt_2060 or Bdt_3083

17. ATP:oxaloacetate carboxy-lyase (transphosphorylating;phosphoenolpyruvate-forming), EC 4.1.1.49
   CO(2) + ADP + phosphoenolpyruvate ⇌ ATP + oxaloacetate  (intracellular)
   Genes: Bdt_0579

18. GTP:oxaloacetate carboxy-lyase (adding GTP;phosphoenolpyruvate-forming), EC 4.1.1.32
   H(+) + oxaloacetate + GTP ⇌ CO(2) + GDP(2-) + phosphoenolpyruvate  (intracellular)
   Genes: Bdt_0579

19. ITP:oxaloacetate carboxy-lyase (adding ITP; phosphoenolpyruvate-forming), EC 4.1.1.32, 4.1.1.49
   H(+) + CO(2) + phosphoenolpyruvate + IDP ⇌ ITP(3-) + oxaloacetate  (intracellular)
   Genes: Bdt_0579

20. ATP:acetate adenylyltransferase, EC 6.2.1.1
   H(+) + acetate + ATP ⇌ diphosphate(3-) + acetyl AMP  (intracellular)
   Genes: Bdt_0492 or Bdt_1282

21. acetyl adenylate:CoA acetyltransferase, EC 6.2.1.1
   H(+) + AMP + acetyl-CoA(4-) ⇌ CoA + acetyl AMP  (intracellular)
   Genes: Bdt_0492 or Bdt_1282

22. Acetyl-CoA:formate C-acetyltransferase, EC 1.97.1.4, 2.3.1.54
   CoA + pyruvate ⇌ acetyl-CoA(4-) + formate  (intracellular)
   Genes: Bdt_0386 or Bdt_0740 or Bdt_0741 or Bdt_2649

23. Acetyl-CoA:carbon-dioxide ligase (ADP-forming), EC 6.4.1.2
   H(+) + malonyl-CoA(5-) + ADP + phosphate ⇌ acetyl-CoA(4-) + ATP + bicarbonate  (intracellular)
   Genes: Bdt_3728

24. Acetate:CoA ligase (ADP-forming), EC 6.2.1.13
   CoA + acetate + ATP ⇌ acetyl-CoA(4-) + ADP + phosphate  (intracellular)
   Genes: Bdt_0492 or Bdt_1282

25. (R)-S-Lactoylglutathione methylglyoxal-lyase (isomerizing), EC 4.4.1.5
   methylglyoxal + glutathione ⇌ (R)-S-lactoylglutathionate(1-)  (intracellular)
   Genes: Bdt_2790

26. Succinate:ubiquinone oxidoreductase, EC 1.3.5.1
   succinate(2-) + Ubiquinone ⇌ Ubiquinol + fumarate(2-)  (intracellular)
   Genes: Bdt_0022 or Bdt_0023 or Bdt_0024

Genes: Bdt_0386, Bdt_0740, Bdt_0741, Bdt_2649, Bdt_2060, Bdt_3697, Bdt_3083, Bdt_2647, Bdt_2648, Bdt_0917, Bdt_0918, Bdt_1294, Bdt_2116, Bdt_0879, Bdt_2033, Bdt_2056, Bdt_0579, Bdt_1136, Bdt_2790, Bdt_2774, Bdt_1809, Bdt_0492, Bdt_1282, Bdt_3728, Bdt_0022, Bdt_0023, Bdt_0024

Subsystem: Pyruvate metabolism